Aminosugar metabolism in an organism or community that the file does not name
Subsystem of Skeletal Muscle ['T3(81360)'] (ACabbia/tissueModels-distance), a genome-scale metabolic model of an organism or community that the file does not name. It holds 16 reactions and 19 genes.
The model file names no subsystems; reactions are grouped by the subsystem or pathway that their identifiers have in BiGG, VMH, KEGG or MetaCyc, so a group may be only a fragment of its pathway.

1. N-acetylgalactosamine kinase, EC 2.7.1.157, 2.7.1.162
   N-acetyl-D-galactosamine + ATP(4-) => N-acetyl-D-galactosamine 1-phosphate + ADP(3-) + H+  (cytoplasm)

2. N-acetylgalactosamine kinase (ITP)
   N-acetyl-D-galactosamine + ITP(3-) => N-acetyl-D-galactosamine 1-phosphate + H+ + IDP(3-)  (cytoplasm)

3. N-acetylglucosamine 2-epimerase, EC 5.1.3.8
   aldehydo-N-acetyl-D-glucosamine <=> aldehydo-N-acetyl-D-mannosamine  (cytoplasm)
   Genes: HGNC:9959

4. N-Acetylneuraminate 9-phosphate pyruvate-lyase (pyruvate-phosphorylating), EC 2.5.1.57
   N-acetyl-D-mannosamine 6-phosphate(2-) + H2O + phosphoenolpyruvate => N-acetylneuraminic acid 9-phosphate + phosphate  (cytoplasm)
   Genes: HGNC:19237

5. N-Acetylneuraminate 9-phosphate phosphohydrolase, EC 3.1.3.29
   N-acetylneuraminic acid 9-phosphate + H2O => N-acetylneuraminate + phosphate  (cytoplasm)
   Genes: HGNC:124 or HGNC:16140 or HGNC:29609

6. CMP sialic acid synthase
   N-acetylneuraminate + CTP(4-) => CMP-N-acetyl-beta-neuraminate(2-) + diphosphate(3-)  (cytoplasm)
   Genes: HGNC:18290

7. CMP sialic acid synthase, nuclear, EC 2.7.7.43
   N-acetylneuraminate + CTP(4-) => CMP-N-acetyl-beta-neuraminate(2-) + diphosphate(3-)  (nucleus)
   Genes: HGNC:18290

8. hexokinase (D-glucosamine:ATP), EC 2.7.1.1, 2.7.1.8
   ATP(4-) + D-glucosamine => ADP(3-) + D-glucosamine 6-phosphate + H+  (cytoplasm)
   Genes: HGNC:23302 or HGNC:4195 or HGNC:4922 or HGNC:4923 or HGNC:4925

9. N-acetylglucosamine-6-phosphate synthase
   acetyl-CoA(4-) + D-glucosamine 6-phosphate => N-acetyl-D-glucosamine 6-phosphate(2-) + coenzyme A(4-) + H+  (cytoplasm)
   Genes: HGNC:19980

10. UDP-N-acetyl-D-glucosamine 2-epimerase Aminosugars metabolism EC:5.1.3.14, EC 3.2.1.183, 5.1.3.7
   H2O + UDP-N-acetyl-alpha-D-glucosamine(2-) => aldehydo-N-acetyl-D-mannosamine + H+ + UDP(3-)  (endoplasmic reticulum)
   Genes: HGNC:23657

11. Glycolysis / Glyconeogenesis EC:2.7.1.1
   D-glucosamine + ITP(3-) => D-glucosamine 6-phosphate + H+ + IDP(3-)  (cytoplasm)
   Genes: HGNC:4922 or HGNC:4923 or HGNC:4925

12. Glycolysis / Glyconeogenesis EC:2.7.1.1
   dATP(4-) + D-glucosamine => dADP(3-) + D-glucosamine 6-phosphate + H+  (cytoplasm)
   Genes: HGNC:4922 or HGNC:4923 or HGNC:4925

13. GDP-L-fucose:NADP+ 4-oxidoreductase (3,5-epimerizing) Fructose and mannose metabolism EC:1.1.1.271
   GDP-4-dehydro-6-deoxy-alpha-D-mannose(2-) + H+ + NADH(2-) => GDP-L-fucose(2-) + NAD(1-)  (cytoplasm)
   Genes: HGNC:12390

14. EC:3.2.1.14
   2 chitin + H2O => 3 N,N'-diacetylchitobiose  (extracellular space)
   Genes: HGNC:17432 or HGNC:1936

15. Transport reaction
   N,N'-diacetylchitobiose [extracellular space] => N,N'-diacetylchitobiose [lysosome]

16. beta-N-acetylhexosaminidase Aminosugars metabolism EC:3.2.1.52
   N,N'-diacetylchitobiose + H2O => 2 aldehydo-N-acetyl-D-glucosamine  (lysosome)
   Genes: HGNC:4878 and HGNC:4879 and HGNC:7056